Carbohydrates and related molecules in Mycobacterium avium subsp paratuberculosis K 10
Subsystem of EMBL GEMs Mycobacterium avium subsp paratuberculosis K 10, a genome-scale metabolic model of Mycobacterium avium subsp paratuberculosis K 10. It holds 7 reactions and 3 genes.
The model file names no subsystems; reactions are grouped by the subsystem or pathway that their identifiers have in BiGG, VMH, KEGG or MetaCyc, so a group may be only a fragment of its pathway.

reaction | equation | compartment | EC | gene rule | PMID
ALDD3: Aldehyde dehydrogenase  propanal  NAD | H2O + Nicotinamide adenine dinucleotide + Propanal -> 2 H+ + Nicotinamide adenine dinucleotide - reduced + Propionate (n-C3:0) | cytosol | - | WP_015632651.1 | -
ALDD31_1: Aldehyde dehydrogenase  aminoacetaldehyde  NAD | H2O + Nicotinamide adenine dinucleotide + Aminoacetaldehyde -> Glycine + H+ + Nicotinamide adenine dinucleotide - reduced | cytosol | - | WP_015632651.1 | -
ALDD6: Aldehyde dehydrogenase  hexanal  NAD | H2O + Nicotinamide adenine dinucleotide + Hexanal -> 2 H+ + Hexanoate (n-C6:0) + Nicotinamide adenine dinucleotide - reduced | cytosol | 1.2.1.3, 1.2.1.36, 1.2.1.48 | WP_015632651.1 | -
ARABRr: Arabinose reductase | L-Arabinose + H+ + Nicotinamide adenine dinucleotide phosphate - reduced <-> Nicotinamide adenine dinucleotide phosphate + L Arabinitol | cytosol | 1.1.1.2, 1.1.1.21 | WP_003872820.1 | -
GLXCBL: Glyoxalate carboligase | 2 Glyoxylate + H+ -> CO2 + 2 Hydroxy 3 oxopropanoate | cytosol | 4.1.1.47 | WP_003878860.1 | -
HOXPRx: 2 hydroxy 3 oxopropionate reductase  NAD | (R)-Glycerate + Nicotinamide adenine dinucleotide <-> H+ + Nicotinamide adenine dinucleotide - reduced + 2 Hydroxy 3 oxopropanoate | cytosol | 1.1.1, 1.1.1.60 | - | -
INSCR: Inositol catabolic reactions  lumped | ATP + 2-Inosose -> ADP + Dihydroxyacetone phosphate + 2 H+ + Malonate semialdehyde | cytosol | - | - | -

Genes: WP_015632651.1, WP_003872820.1, WP_003878860.1